Glycolysis/gluconeogenesis in Streptococcus sp. 2_1_36FAA
Subsystem of AGORA 1.03 Streptococcus sp. 2_1_36FAA, a genome-scale metabolic model of Streptococcus sp. 2_1_36FAA. It holds 29 reactions and 29 genes.

1. 6-phospho-beta-glucosidase (6PHBG), EC 3.2.1.86
   H2O + Salicin 6-phosphate => 2-(Hydroxymethyl)phenol + D-Glucose 6-phosphate  (cytosol)
   Genes: 469609.3.peg.297 or 469609.3.peg.312

2. alpha-D-Glucose 6-phosphate ketol-isomerase (G6PI), EC 5.1.3.15, 5.3.1.9
   D-Glucose 6-phosphate <=> beta-D-glucose 6-phosphate  (cytosol)
   Genes: 469609.3.peg.158 or 469609.3.peg.166

3. beta-D-Glucose 6-phosphate ketol-isomerase (G6PI3), EC 5.3.1.9
   beta-D-glucose 6-phosphate <=> D-Fructose 6-phosphate  (cytosol)
   Genes: 469609.3.peg.158 or 469609.3.peg.166

4. Phosphofructokinase (PFK), EC 2.7.1.11
   ATP + D-Fructose 6-phosphate => ADP + D-Fructose 1,6-bisphosphate + H+  (cytosol)
   Genes: 469609.3.peg.1302

5. Fructose-Bisphosphate Aldolase (FBA), EC 4.1.2.13
   D-Fructose 1,6-bisphosphate <=> Dihydroxyacetone phosphate + Glyceraldehyde 3-phosphate  (cytosol)
   Genes: 469609.3.peg.1725

6. Triose-Phosphate Isomerase (TPI), EC 5.3.1.1
   Dihydroxyacetone phosphate <=> Glyceraldehyde 3-phosphate  (cytosol)
   Genes: 469609.3.peg.1039

7. Glyceraldehyde-3-Phosphate Dehydrogenase (GAPD), EC 1.2.1.12, 1.2.1.59
   Glyceraldehyde 3-phosphate + NAD+ + phosphate <=> 3-Phospho-D-glyceroyl phosphate + H+ + NADH  (cytosol)
   Genes: 469609.3.peg.218

8. Phosphoglycerate Kinase (PGK), EC 2.7.2.3
   3-Phospho-D-glycerate + ATP <=> 3-Phospho-D-glyceroyl phosphate + ADP  (cytosol)
   Genes: 469609.3.peg.220

9. Glucose-6-Phosphate Isomerase (PGI), EC 5.3.1.9
   D-Glucose 6-phosphate <=> D-Fructose 6-phosphate  (cytosol)
   Genes: 469609.3.peg.158 or 469609.3.peg.166

10. Phosphoglucomutase (PGMT), EC 5.4.2.2, 5.4.2.5, 5.4.2.8
   D-Glucose 1-phosphate <=> D-Glucose 6-phosphate  (cytosol)
   Genes: 469609.3.peg.1187

11. Salicin 6 phosphate glucohydrolase (6PHBG2)
   H2O + Salicin 6-phosphate => 2-(Hydroxymethyl)phenol + beta-D-glucose 6-phosphate  (cytosol)
   Genes: 469609.3.peg.297 or 469609.3.peg.312

12. Arbutin 6-phosphate glucohydrolase (AB6PGH), EC 3.2.1.86
   Arbutin 6-phosphate + H2O => D-Glucose 6-phosphate + Hydroquinone  (cytosol)
   Genes: 469609.3.peg.297 or 469609.3.peg.312

13. Arbutin 6-phosphate glucohydrolase (AB6PGH2)
   Arbutin 6-phosphate + H2O => beta-D-glucose 6-phosphate + Hydroquinone  (cytosol)
   Genes: 469609.3.peg.297 or 469609.3.peg.312

14. alcohol dehydrogenase (ethanol) (ALCD2x), EC 1.1.1.1, 1.1.1.71
   ethanol + NAD+ <=> acetaldehyde + H+ + NADH  (cytosol)
   Genes: 469609.3.peg.124 or 469609.3.peg.1807 or 469609.3.peg.563

15. 6-phospho-beta-glucosidase (BGLA1)
   6-Phospho-beta-D-glucosyl-(1,4)-D-glucose + H2O => D-Glucose 6-phosphate + D-glucose  (cytosol)
   Genes: 469609.3.peg.297 or 469609.3.peg.312

16. aldose 1-epimerase (glucose), reversible (GALM1r)
   beta D-glucose <=> D-glucose  (cytosol)
   Genes: 469609.3.peg.63

17. Hexokinase (D-Glucose:ATP) (HEX1), EC 2.7.1.1, 2.7.1.2
   ATP + D-glucose => ADP + D-Glucose 6-phosphate + H+  (cytosol)
   Genes: 469609.3.peg.669

18. Enolase (ENO), EC 4.2.1.11
   D-Glycerate 2-phosphate <=> H2O + Phosphoenolpyruvate  (cytosol)
   Genes: 469609.3.peg.1389

19. Pyruvate Kinase (PYK), EC 2.7.1.40
   ADP + H+ + Phosphoenolpyruvate => ATP + pyruvate  (cytosol)
   Genes: 469609.3.peg.1301

20. L-Lactate Dehydrogenase (LDH_L), EC 1.1.1.27
   (S)-lactate + NAD+ <=> H+ + NADH + pyruvate  (cytosol)
   Genes: 469609.3.peg.1204 or 469609.3.peg.1329

21. pyruvate dehydrogenase (lipoamide) (PDHa), EC 1.2.4.1
   H+ + lipoamide + pyruvate => S-Acetyldihydrolipoamide + CO2  (cytosol)

22. pyruvate dehydrogenase (dihydrolipoamide) reversible (PDHbr), EC 2.3.1.12, 2.3.1.168
   S-Acetyldihydrolipoamide + CoA <=> Acetyl-CoA + dihydrolipoamide  (cytosol)
   Genes: 469609.3.peg.682

23. pyruvate dehydrogenase (dihydrolipoamide dehydrogenase) (PDHc)
   dihydrolipoamide + NAD+ => H+ + lipoamide + NADH  (cytosol)
   Genes: 469609.3.peg.1248 and 469609.3.peg.683

24. Pyruvate,phosphate dikinase. (PPDK), EC 2.7.9.1
   ATP + phosphate + pyruvate => AMP + H+ + Phosphoenolpyruvate + Diphosphate  (cytosol)
   Genes: 469609.3.peg.990

25. fructose-1-phosphate kinase (FRUK), EC 2.7.1.56
   ATP + D-Fructose 1-phosphate => ADP + D-Fructose 1,6-bisphosphate + H+  (cytosol)
   Genes: 469609.3.peg.703

26. glucose-1-phosphate adenylyltransferase (GLGC), EC 2.7.7.27
   ATP + D-Glucose 1-phosphate + H+ => ADP alpha-D-glucoside(2-) + Diphosphate  (cytosol)
   Genes: 469609.3.peg.1511 and 469609.3.peg.1512

27. ATPD-glucose 6-phosphotransferase (HEXb)
   ATP + beta D-glucose => ADP + beta-D-glucose 6-phosphate + H+  (cytosol)
   Genes: 469609.3.peg.669

28. Phosphofructokinase (PFK_2), EC 2.7.1.11, 2.7.1.144, 2.7.1.56
   ATP + D-Tagatose 6-phosphate => ADP + H+ + D-Tagatose 1,6-biphosphate  (cytosol)
   Genes: 469609.3.peg.1302 or (469609.3.peg.1476 and 469609.3.peg.703) or (469609.3.peg.1483 and 469609.3.peg.703)

29. Phosphoglycerate Mutase (PGM), EC 5.4.2.1, 5.4.2.11, 5.4.2.12
   D-Glycerate 2-phosphate <=> 3-Phospho-D-glycerate  (cytosol)
   Genes: 469609.3.peg.1099

Genes: 469609.3.peg.297, 469609.3.peg.312, 469609.3.peg.124, 469609.3.peg.1807, 469609.3.peg.563, 469609.3.peg.1389, 469609.3.peg.1725, 469609.3.peg.703, 469609.3.peg.158, 469609.3.peg.166, 469609.3.peg.63, 469609.3.peg.218, 469609.3.peg.1511, 469609.3.peg.1512, 469609.3.peg.669, 469609.3.peg.1204, 469609.3.peg.1329, 469609.3.peg.682, 469609.3.peg.1248, 469609.3.peg.683, 469609.3.peg.1302, 469609.3.peg.1476, 469609.3.peg.1483, 469609.3.peg.220, 469609.3.peg.1099, 469609.3.peg.1187, 469609.3.peg.990, 469609.3.peg.1301, 469609.3.peg.1039